Valine, leucine and isoleucine degradation - Actinomyces sp. HMT897
KEGG pathway acth00280
Organism: Actinomyces sp. HMT897 (Prokaryotes > Bacteria > Actinomycetota > Actinomyces)
Projected from a reference pathway through KEGG orthologs, so not all of it need apply to this organism.
Only part of this genome's gene assignments is listed here.
Class: Metabolism > Amino acid metabolism

[Reactions]
L-Leucine <=> 4-Methyl-2-oxopentanoate. L-Leucine + 2-Oxoglutarate <=> 4-Methyl-2-oxopentanoate + L-Glutamate (R01090, EC 2.6.1.42). Catalysed by branched-chain amino acid aminotransferase: JJJ15_02645.
Enzyme N6-(dihydrolipoyl)lysine => Enzyme N6-(lipoyl)lysine. Enzyme N6-(dihydrolipoyl)lysine + NAD+ <=> Enzyme N6-(lipoyl)lysine + NADH + H+ (R07618, EC 1.8.1.4). Catalysed by dihydrolipoyl dehydrogenase: lpdA (JJJ15_01390).
Propanoyl-CoA => (S)-Methylmalonyl-CoA. ATP + Propanoyl-CoA + HCO3- <=> ADP + Orthophosphate + (S)-Methylmalonyl-CoA (R01859, EC 6.4.1.3). Catalysed by propionyl-CoA carboxylase beta subunit: JJJ15_00860; acetyl-CoA/propionyl-CoA/long-chain acyl-CoA carboxylase, biotin carboxylase, biotin carboxyl carrier protein: JJJ15_00865.
L-Valine <=> 3-Methyl-2-oxobutanoic acid. L-Valine + 2-Oxoglutarate <=> 3-Methyl-2-oxobutanoic acid + L-Glutamate (R01214, EC 2.6.1.42). Catalysed by branched-chain amino acid aminotransferase: JJJ15_02645.
L-Isoleucine <=> (S)-3-Methyl-2-oxopentanoic acid. L-Isoleucine + 2-Oxoglutarate <=> (S)-3-Methyl-2-oxopentanoic acid + L-Glutamate (R02199, EC 2.6.1.42). Catalysed by branched-chain amino acid aminotransferase: JJJ15_02645.
